Fatty acid metabolism - Chitinophaga pollutisoli
KEGG pathway cpol01212
Organism: Chitinophaga pollutisoli (Prokaryotes > Bacteria > Bacteroidota > Chitinophaga)
Projected from a reference pathway through KEGG orthologs, so not all of it need apply to this organism.
Only part of this genome's gene assignments is listed here.
Class: Pathway map

Fatty acid biosynthesis, elongation (module M00083, complete in this genome):
(1) Acetyl-[acyl-carrier protein] + Malonyl-[acyl-carrier protein] => Acetoacetyl-[acp]. Acetyl-[acyl-carrier protein] + Malonyl-[acyl-carrier protein] <=> Acetoacetyl-[acp] + CO2 + Acyl-carrier protein (R04355, EC 2.3.1.179). Catalysed by 3-oxoacyl-[acyl-carrier-protein] synthase II: fabF (WJU16_10515), fabF (WJU16_15205).
(2) Acetoacetyl-[acp] => (3R)-3-Hydroxybutanoyl-[acyl-carrier protein]. (3R)-3-Hydroxybutanoyl-[acyl-carrier protein] + NADP+ <=> Acetoacetyl-[acp] + NADPH + H+ (R04533, EC 1.1.1.100). Catalysed by 3-oxoacyl-[acyl-carrier protein] reductase: fabG (WJU16_19385).
(3) (3R)-3-Hydroxybutanoyl-[acyl-carrier protein] => But-2-enoyl-[acyl-carrier protein]. (3R)-3-Hydroxybutanoyl-[acyl-carrier protein] <=> But-2-enoyl-[acyl-carrier protein] + H2O (R04428, EC 4.2.1.59). Catalysed by UDP-3-O-[3-hydroxymyristoyl] N-acetylglucosamine deacetylase / 3-hydroxyacyl-[acyl-carrier-protein] dehydratase: WJU16_16010.
(4) But-2-enoyl-[acyl-carrier protein] => Butyryl-[acp]. Reaction R04429 or R04430.
(5) Butyryl-[acp] + Malonyl-[acyl-carrier protein] => 3-Oxohexanoyl-[acp]. Butyryl-[acp] + Malonyl-[acyl-carrier protein] <=> 3-Oxohexanoyl-[acp] + CO2 + Acyl-carrier protein (R04952, EC 2.3.1.179). Catalysed by 3-oxoacyl-[acyl-carrier-protein] synthase II: fabF.
(6) 3-Oxohexanoyl-[acp] => (3R)-3-Hydroxyhexanoyl-[acyl-carrier protein]. (3R)-3-Hydroxyhexanoyl-[acyl-carrier protein] + NADP+ <=> 3-Oxohexanoyl-[acp] + NADPH + H+ (R04953, EC 1.1.1.100). Catalysed by 3-oxoacyl-[acyl-carrier protein] reductase: fabG.
(7) (3R)-3-Hydroxyhexanoyl-[acyl-carrier protein] => trans-Hex-2-enoyl-[acp]. (3R)-3-Hydroxyhexanoyl-[acyl-carrier protein] <=> trans-Hex-2-enoyl-[acp] + H2O (R04954, EC 4.2.1.59). Catalysed by UDP-3-O-[3-hydroxymyristoyl] N-acetylglucosamine deacetylase / 3-hydroxyacyl-[acyl-carrier-protein] dehydratase: WJU16_16010.
(8) trans-Hex-2-enoyl-[acp] => Hexanoyl-[acp]. Reaction R04955 or R04956.
(9) Hexanoyl-[acp] + Malonyl-[acyl-carrier protein] => 3-Oxooctanoyl-[acp]. Hexanoyl-[acp] + Malonyl-[acyl-carrier protein] <=> 3-Oxooctanoyl-[acp] + CO2 + Acyl-carrier protein (R04957, EC 2.3.1.179). Catalysed by 3-oxoacyl-[acyl-carrier-protein] synthase II: fabF.
(10) 3-Oxooctanoyl-[acp] => (3R)-3-Hydroxyoctanoyl-[acyl-carrier protein]. (3R)-3-Hydroxyoctanoyl-[acyl-carrier protein] + NADP+ <=> 3-Oxooctanoyl-[acp] + NADPH + H+ (R04536, EC 1.1.1.100). Catalysed by 3-oxoacyl-[acyl-carrier protein] reductase: fabG.
(11) (3R)-3-Hydroxyoctanoyl-[acyl-carrier protein] => trans-Oct-2-enoyl-[acp]. (3R)-3-Hydroxyoctanoyl-[acyl-carrier protein] <=> trans-Oct-2-enoyl-[acp] + H2O (R04537, EC 4.2.1.59). Catalysed by UDP-3-O-[3-hydroxymyristoyl] N-acetylglucosamine deacetylase / 3-hydroxyacyl-[acyl-carrier-protein] dehydratase: WJU16_16010.
(12) trans-Oct-2-enoyl-[acp] => Octanoyl-[acp]. Reaction R04958 or R04959.
(13) Octanoyl-[acp] + Malonyl-[acyl-carrier protein] => 3-Oxodecanoyl-[acp]. Octanoyl-[acp] + Malonyl-[acyl-carrier protein] <=> 3-Oxodecanoyl-[acp] + CO2 + Acyl-carrier protein (R04960, EC 2.3.1.179). Catalysed by 3-oxoacyl-[acyl-carrier-protein] synthase II: fabF.
(14) 3-Oxodecanoyl-[acp] => (3R)-3-Hydroxydecanoyl-[acyl-carrier protein]. (3R)-3-Hydroxydecanoyl-[acyl-carrier protein] + NADP+ <=> 3-Oxodecanoyl-[acp] + NADPH (R04534, EC 1.1.1.100). Catalysed by 3-oxoacyl-[acyl-carrier protein] reductase: fabG.
(15) (3R)-3-Hydroxydecanoyl-[acyl-carrier protein] => trans-Dec-2-enoyl-[acp]. (3R)-3-Hydroxydecanoyl-[acyl-carrier protein] <=> trans-Dec-2-enoyl-[acp] + H2O (R04535, EC 4.2.1.59). Catalysed by UDP-3-O-[3-hydroxymyristoyl] N-acetylglucosamine deacetylase / 3-hydroxyacyl-[acyl-carrier-protein] dehydratase: WJU16_16010.
(16) trans-Dec-2-enoyl-[acp] => Decanoyl-[acp]. Reaction R04961 or R04962.
(17) Decanoyl-[acp] + Malonyl-[acyl-carrier protein] => 3-Oxododecanoyl-[acp]. Decanoyl-[acp] + Malonyl-[acyl-carrier protein] <=> 3-Oxododecanoyl-[acp] + CO2 + Acyl-carrier protein (R04963, EC 2.3.1.179). Catalysed by 3-oxoacyl-[acyl-carrier-protein] synthase II: fabF.
(18) 3-Oxododecanoyl-[acp] => (3R)-3-Hydroxydodecanoyl-[acyl-carrier protein]. (3R)-3-Hydroxydodecanoyl-[acyl-carrier protein] + NADP+ <=> 3-Oxododecanoyl-[acp] + NADPH + H+ (R04964, EC 1.1.1.100). Catalysed by 3-oxoacyl-[acyl-carrier protein] reductase: fabG.
(19) (3R)-3-Hydroxydodecanoyl-[acyl-carrier protein] => trans-Dodec-2-enoyl-[acp]. (3R)-3-Hydroxydodecanoyl-[acyl-carrier protein] <=> trans-Dodec-2-enoyl-[acp] + H2O (R04965, EC 4.2.1.59). Catalysed by UDP-3-O-[3-hydroxymyristoyl] N-acetylglucosamine deacetylase / 3-hydroxyacyl-[acyl-carrier-protein] dehydratase: WJU16_16010.
(20) trans-Dodec-2-enoyl-[acp] => Dodecanoyl-[acyl-carrier protein]. Reaction R04724 or R04725.
(21) Dodecanoyl-[acyl-carrier protein] + Malonyl-[acyl-carrier protein] => 3-Oxotetradecanoyl-[acp]. Dodecanoyl-[acyl-carrier protein] + Malonyl-[acyl-carrier protein] <=> 3-Oxotetradecanoyl-[acp] + CO2 + Acyl-carrier protein (R04726, EC 2.3.1.179). Catalysed by 3-oxoacyl-[acyl-carrier-protein] synthase II: fabF.
(22) 3-Oxotetradecanoyl-[acp] => (3R)-3-Hydroxytetradecanoyl-[acyl-carrier protein]. (3R)-3-Hydroxytetradecanoyl-[acyl-carrier protein] + NADP+ <=> 3-Oxotetradecanoyl-[acp] + NADPH + H+ (R04566, EC 1.1.1.100). Catalysed by 3-oxoacyl-[acyl-carrier protein] reductase: fabG.
(23) (3R)-3-Hydroxytetradecanoyl-[acyl-carrier protein] => trans-Tetradec-2-enoyl-[acp]. (3R)-3-Hydroxytetradecanoyl-[acyl-carrier protein] <=> trans-Tetradec-2-enoyl-[acp] + H2O (R04568, EC 4.2.1.59). Catalysed by UDP-3-O-[3-hydroxymyristoyl] N-acetylglucosamine deacetylase / 3-hydroxyacyl-[acyl-carrier-protein] dehydratase: WJU16_16010.
(24) trans-Tetradec-2-enoyl-[acp] => Tetradecanoyl-[acp]. Reaction R04966 or R04967.
(25) Tetradecanoyl-[acp] + Malonyl-[acyl-carrier protein] => 3-Oxohexadecanoyl-[acp]. Tetradecanoyl-[acp] + Malonyl-[acyl-carrier protein] <=> 3-Oxohexadecanoyl-[acp] + CO2 + Acyl-carrier protein (R04968, EC 2.3.1.179). Catalysed by 3-oxoacyl-[acyl-carrier-protein] synthase II: fabF.
(26) 3-Oxohexadecanoyl-[acp] => (3R)-3-Hydroxypalmitoyl-[acyl-carrier protein]. (3R)-3-Hydroxypalmitoyl-[acyl-carrier protein] + NADP+ <=> 3-Oxohexadecanoyl-[acp] + NADPH + H+ (R04543, EC 1.1.1.100). Catalysed by 3-oxoacyl-[acyl-carrier protein] reductase: fabG.
(27) (3R)-3-Hydroxypalmitoyl-[acyl-carrier protein] => trans-Hexadec-2-enoyl-[acp]. (3R)-3-Hydroxypalmitoyl-[acyl-carrier protein] <=> trans-Hexadec-2-enoyl-[acp] + H2O (R04544, EC 4.2.1.59). Catalysed by UDP-3-O-[3-hydroxymyristoyl] N-acetylglucosamine deacetylase / 3-hydroxyacyl-[acyl-carrier-protein] dehydratase: WJU16_16010.
(28) trans-Hexadec-2-enoyl-[acp] => Hexadecanoyl-[acp]. Reaction R04969 or R04970.

Further reactions:
Acetyl-CoA => Malonyl-CoA. ATP + Acetyl-CoA + HCO3- <=> ADP + Orthophosphate + Malonyl-CoA (R00742, EC 6.4.1.2). Catalysed by acetyl-CoA carboxylase, biotin carboxylase subunit: accC (WJU16_17875), accC (WJU16_18650); acetyl-CoA carboxylase carboxyl transferase subunit beta: accD (WJU16_00435); acetyl-CoA carboxylase biotin carboxyl carrier protein: accB (WJU16_18645).
Malonyl-CoA => Malonyl-[acyl-carrier protein]. Malonyl-CoA + Acyl-carrier protein <=> CoA + Malonyl-[acyl-carrier protein] (R01626, EC 2.3.1.39). Catalysed by [acyl-carrier-protein] S-malonyltransferase: fabD (WJU16_17330).
Hexadecanoic acid => Palmitoyl-CoA. ATP + Hexadecanoic acid + CoA <=> AMP + Palmitoyl-CoA + Diphosphate (R01280, EC 6.2.1.3). Catalysed by long-chain-fatty-acid---CoA ligase: WJU16_00905.
Hexadecanoyl-[acp] => 3-Oxostearoyl-[acp]. Hexadecanoyl-[acp] + Malonyl-[acyl-carrier protein] <=> 3-Oxostearoyl-[acp] + Acyl-carrier protein + CO2 (R07762, EC 2.3.1.179). Catalysed by 3-oxoacyl-[acyl-carrier-protein] synthase II: fabF.
3-Oxostearoyl-[acp] => (3R)-3-Hydroxyoctadecanoyl-[acyl-carrier protein]. 3-Oxostearoyl-[acp] + NADPH + H+ <=> (3R)-3-Hydroxyoctadecanoyl-[acyl-carrier protein] + NADP+ (R07763, EC 1.1.1.100). Catalysed by 3-oxoacyl-[acyl-carrier protein] reductase: fabG.

Modules complete in this genome:
beta-Oxidation, acyl-CoA synthesis (M00086)
Fatty acid biosynthesis, elongation (M00083)
